The Consensus Genome-Scale Metabolic Model of Yeast (hongzhonglu/digital_cell_course): Fatty acid ester pathway
Organism: Saccharomyces cerevisiae S288C
15 reactions and 19 genes.

reaction | equation | compartment | EC | gene rule | PMID
pyruvate decarboxylase (aldedyde-forming) | 2-oxobutanoate + H+ -> CO2 + propanal | cytoplasm | 4.1.1.1 | PDC6 or PDC1 or PDC5 | -
aldehyde dehydrogenase (1-propanol, NAD) | H+ + NADH + propanal -> NAD + propanol | cytoplasm | 1.1.1.-, 1.1.1.1, 1.1.1.284 | ADH5 or SFA1 or ADH1 | -
aldehyde dehydrogenase (1-propanol, NADP) | H+ + NADPH + propanal -> NADP(+) + propanol | cytoplasm | 1.1.1.-, 1.1.1.2 | ADH7 or YPR1 or ADH6 | -
aldehyde dehydrogenase | H2O + NAD + propanal <-> H+ + NADH + propionate | cytoplasm | 1.2.1.5 | ALD2 or ALD3 or ALD4 | -
aldehyde dehydrogenase (1-propanol, NAD) | H+ + NADH + propanal -> NAD + propanol | mitochondrion | 1.1.1.1 | ADH4 or ADH3 | -
aldehyde dehydrogenase (methionol, NAD) | H+ + NADH + methional -> NAD + methionol | cytoplasm | 1.1.1.-, 1.1.1.1, 1.1.1.284 | ADH5 or SFA1 or ADH1 | -
aldehyde dehydrogenase (methionol, NAD) | H+ + NADH + methional -> NAD + methionol | mitochondrion | 1.1.1.1 | ADH4 or ADH3 | -
aldehyde dehydrogenase (methionol, NADP) | H+ + NADPH + methional -> NADP(+) + methionol | cytoplasm | 1.1.1.-, 1.1.1.2 | ADH7 or YPR1 or ADH6 | -
pyruvate decarboxylase (hydroxy-phenyl) | 3-(4-hydroxyphenyl)pyruvate + H+ -> CO2 + (4-hydroxyphenyl)acetaldehyde | cytoplasm | 4.1.1.1 | PDC6 or PDC1 or PDC5 | -
aldehyde dehydrogenase (tyrosol, NAD) | H+ + NADH + (4-hydroxyphenyl)acetaldehyde -> NAD + tyrosol | cytoplasm | 1.1.1.-, 1.1.1.1, 1.1.1.284 | ADH5 or SFA1 or ADH1 | -
aldehyde dehydrogenase (tyrosol, NADP) | H+ + NADPH + (4-hydroxyphenyl)acetaldehyde -> NADP(+) + tyrosol | cytoplasm | 1.1.1.-, 1.1.1.2 | ADH7 or YPR1 or ADH6 | -
aldehyde dehydrogenase (tyrosol, NAD) | H+ + NADH + (4-hydroxyphenyl)acetaldehyde -> NAD + tyrosol | mitochondrion | 1.1.1.1 | ADH4 or ADH3 | -
short-chain-fatty-acid-CoA ligase (propionate) | ATP + CoA + propionate <-> AMP + diphosphate + propionyl-CoA | peroxisome | 6.2.1.3 | FAA1 or FAA2 or FAA3 or FAA4 | -
isobutyraldehyde dehydrogenase, c | H2O + isobutyraldehyde + NAD <-> 2 H+ + NADH + isobutyrate | cytoplasm | 1.2.1.3 | ALD4 or ALD6 | -
2-methylbutanal dehydrogenase, c | 2-methylbutanal + H2O + NAD <-> 2 H+ + NADH + 2-methylbutyrate | cytoplasm | 1.2.1.3 | ALD4 or ALD6 | -

Genes: PDC6, PDC1, PDC5, ADH5, SFA1, ADH1, ADH4, ADH3, ADH7, YPR1, ADH6, ALD2, ALD3, ALD4, FAA1, FAA2, FAA3, FAA4, ALD6